Lactobacillus delbrueckii subsp. jakobsenii ZN7a-9 = DSM 26046 (Tjmoutinho/Lactobacillus): Streptomycin biosynthesis
Organism: Lactobacillus delbrueckii subsp. jakobsenii
6 reactions and 7 genes.
The model file names no subsystems; reactions are grouped by the subsystem or pathway that their identifiers have in BiGG, VMH, KEGG or MetaCyc, so a group may be only a fragment of its pathway.

1. dTTP:alpha-D-glucose-1-phosphate thymidylyltransferase (rxn01675_c), EC 2.7.7.24
   Glucose-1-phosphate + TTP <=> PPi + dTDPglucose  (cytosol)
   Genes: 1217420_._5_._peg_._1347

2. dTDPglucose 4,6-hydro-lyase (rxn01997_c), EC 4.2.1.46
   dTDPglucose => H2O + dTDP-4-oxo-6-deoxy-D-glucose  (cytosol)
   Genes: 1217420_._5_._peg_._1346

3. dTDP-4-dehydro-6-deoxy-D-glucose 3,5-epimerase (rxn02000_c), EC 5.1.3.13
   dTDP-4-oxo-6-deoxy-D-glucose <=> dTDP-4-oxo-L-rhamnose  (cytosol)
   Genes: 1217420_._5_._peg_._1348

4. dTDP-6-deoxy-L-mannose:NADP+ 4-oxidoreductase (rxn02003_c), EC 1.1.1.133
   NADP + dTDP-rhamnose <=> NADPH + H+ + dTDP-4-oxo-L-rhamnose  (cytosol)
   Genes: 1217420_._5_._peg_._1349 or 1217420_._5_._peg_._1349

5. ATP:streptomycin 6-phosphotransferase (rxn01593_c), EC 2.7.1.72
   ATP + Streptomycin <=> ADP + Streptomycin 6-phosphate  (cytosol)
   Genes: 1217420_._5_._peg_._193 or 1217420_._5_._peg_._194

6. ATP:D-glucose 6-phosphotransferase (rxn00216_c), EC 2.7.1.1, 2.7.1.2
   ATP + D-Glucose <=> ADP + H+ + D-glucose-6-phosphate  (cytosol)
   Genes: 1217420_._5_._peg_._105